Cardiolipin Biosynthesis CL(16:1(9Z)/20:4(5Z,8Z,11Z,14Z)/18:1(9Z)/16:1(9Z)) (SMP0069228, PW070241)

Organism: Mus musculus
Category: Metabolite Pathway / Metabolic
Propagated by homology from SMP0027779

Description:
Cardiolipin (CL) is an important component of the inner mitochondrial membrane where it constitutes about 20% of the total lipid composition. It is essential for the optimal function of numerous enzymes that are involved in mitochondrial energy metabolism (Wikipedia). Cardiolipin biosynthesis occurs mainly in the mitochondria, but there also exists an alternative synthesis route for CDP-diacylglycerol that takes place in the endoplasmic reticulum. This second route may supplement this pathway. All membrane-localized enzymes are coloured dark green in the image. First, dihydroxyacetone phosphate (or glycerone phosphate) from glycolysis is used by the cytosolic enzyme glycerol-3-phosphate dehydrogenase [NAD(+)] to synthesize sn-glycerol 3-phosphate. Second, the mitochondrial outer membrane enzyme glycerol-3-phosphate acyltransferase esterifies an acyl-group to the sn-1 position of sn-glycerol 3-phosphate to form 1-acyl-sn-glycerol 3-phosphate (lysophosphatidic acid or LPA). Third, the enzyme 1-acyl-sn-glycerol-3-phosphate acyltransferase converts LPA into phosphatidic acid (PA or 1,2-diacyl-sn-glycerol 3-phosphate) by esterifying an acyl-group to the sn-2 position of the glycerol backbone. PA is then transferred to the inner mitochondrial membrane to continue cardiolipin synthesis. Fourth, magnesium-dependent phosphatidate cytidylyltransferase catalyzes the conversion of PA into CDP-diacylglycerol. Fifth, CDP-diacylglycerol--glycerol-3-phosphate 3-phosphatidyltransferase synthesizes phosphatidylglycerophosphate (PGP). Sixth, phosphatidylglycerophosphatase and protein-tyrosine phosphatase dephosphorylates PGP to form phosphatidylglycerol (PG). Last, cardiolipin synthase catalyzes the synthesis of cardiolipin by transferring a phosphatidyl group from a second CDP-diacylglycerol to PG. It requires a divalent metal cation cofactor.

Proteins:
Glycerol-3-phosphate acyltransferase 1, mitochondrial (Gpam, Q61586); Phosphatidylglycerophosphatase and protein-tyrosine phosphatase 1 (Ptpmt1, Q66GT5); CDP-diacylglycerol--glycerol-3-phosphate 3-phosphatidyltransferase, mitochondrial (Pgs1, Q8BHF7); Phosphatidate cytidylyltransferase 2 (Cds2, Q99L43); 1-acyl-sn-glycerol-3-phosphate acyltransferase epsilon (Agpat5, Q9D1E8); Cardiolipin synthase (CMP-forming) (Crls1, Q80ZM8); Glycerol-3-phosphate dehydrogenase [NAD(+)], cytoplasmic (Gpd1, P13707)

Metabolites:
Arachidonyl-CoA; CDP-DG(16:1(9Z)/20:4(5Z,8Z,11Z,14Z)); CDP-DG(18:1(9Z)/16:1(9Z)); CL(16:1(9Z)/20:4(5Z,8Z,11Z,14Z)/18:1(9Z)/16:1(9Z)); Coenzyme A; Cytidine monophosphate; Cytidine triphosphate; Dihydroxyacetone phosphate; Glycerol 3-phosphate; Hydrogen Ion; LPA(16:1(9Z)/0:0); NAD; NADH; PA(16:1(9Z)/20:4(5Z,8Z,11Z,14Z)); PG(16:1(9Z)/20:4(5Z,8Z,11Z,14Z)); PGP(16:1(9Z)/20:4(5Z,8Z,11Z,14Z)); Palmitoleyl-CoA; Phosphate; Pyrophosphate; Water

Steps:
1. NADH + Dihydroxyacetone phosphate + Hydrogen Ion => NAD + Glycerol 3-phosphate; catalyst: Glycerol-3-phosphate dehydrogenase [NAD(+)], cytoplasmic (Gpd1)
2. Palmitoleyl-CoA + Glycerol 3-phosphate => Coenzyme A + LPA(16:1(9Z)/0:0); catalyst: Glycerol-3-phosphate acyltransferase 1, mitochondrial (Gpam)
3. LPA(16:1(9Z)/0:0) + Arachidonyl-CoA => Coenzyme A + PA(16:1(9Z)/20:4(5Z,8Z,11Z,14Z)); catalyst: 1-acyl-sn-glycerol-3-phosphate acyltransferase epsilon (Agpat5)
4. Transport: PA(16:1(9Z)/20:4(5Z,8Z,11Z,14Z)) [Mitochondrial Outer Membrane] => PA(16:1(9Z)/20:4(5Z,8Z,11Z,14Z)) [Mitochondrial Inner Membrane]
5. Cytidine triphosphate + PA(16:1(9Z)/20:4(5Z,8Z,11Z,14Z)) => Pyrophosphate + CDP-DG(16:1(9Z)/20:4(5Z,8Z,11Z,14Z)); catalyst: Phosphatidate cytidylyltransferase 2 (Cds2); EC 2.7.7.41
6. CDP-DG(16:1(9Z)/20:4(5Z,8Z,11Z,14Z)) + Glycerol 3-phosphate => Cytidine monophosphate + PGP(16:1(9Z)/20:4(5Z,8Z,11Z,14Z)); catalyst: CDP-diacylglycerol--glycerol-3-phosphate 3-phosphatidyltransferase, mitochondrial (Pgs1); EC 2.7.8.5
7. Water + PGP(16:1(9Z)/20:4(5Z,8Z,11Z,14Z)) => Phosphate + PG(16:1(9Z)/20:4(5Z,8Z,11Z,14Z)); catalyst: Phosphatidylglycerophosphatase and protein-tyrosine phosphatase 1 (Ptpmt1)
8. CDP-DG(18:1(9Z)/16:1(9Z)) + PG(16:1(9Z)/20:4(5Z,8Z,11Z,14Z)) => Cytidine monophosphate + CL(16:1(9Z)/20:4(5Z,8Z,11Z,14Z)/18:1(9Z)/16:1(9Z)); catalyst: Cardiolipin synthase (CMP-forming) (Crls1)

Linked pathways:
Glycolysis via Dihydroxyacetone phosphate

References:
PMID 22409430